AGORA 1.03 Proteus penneri ATCC 35198: Vitamin B2 metabolism
Organism: Proteus penneri ATCC 35198
13 reactions and 19 genes.

- D-ribulose 5-phosphate(2-) -> 3,4-dihydroxy-2-butanone 4-phosphate + Formate + H+ in the cytosol. 3,4-Dihydroxy-2-butanone-4-phosphate synthase (EC 4.1.99.12), encoded by g.1703.peg.3779 and g.1703.peg.2402.
- 4-(1-D-Ribitylamino)-5-aminouracil + 3,4-dihydroxy-2-butanone 4-phosphate -> 6,7-Dimethyl-8-(1-D-ribityl)lumazine + 2 H2O + phosphate in the cytosol. riboflavin synthase (EC 2.5.1.78, 2.5.1.9), encoded by g.1703.peg.1350.
- 2 6,7-Dimethyl-8-(1-D-ribityl)lumazine -> 4-(1-D-Ribitylamino)-5-aminouracil + Riboflavin in the cytosol. riboflavin synthase (EC 2.5.1.9), encoded by g.1703.peg.3089.
- H+ + NADH + Riboflavin -> NAD+ + Reduced riboflavin in the cytosol. flavin reductase (NAD) (EC 1.5.1.36, 1.5.1.41), encoded by g.1703.peg.4032.
- ATP + Riboflavin -> ADP + FMN + H+ in the cytosol. Riboflavin Kinase (EC 2.7.1.26), encoded by (g.1703.peg.1106 or g.1703.peg.1797) and (g.1703.peg.1797 or g.1703.peg.1106).
- ATP + FMN + H+ -> FAD + Diphosphate in the cytosol. FMN Adenylyltransferase (EC 2.7.7.2), encoded by (g.1703.peg.1106 or g.1703.peg.1797) and (g.1703.peg.1797 or g.1703.peg.1106).
- 4 Fe2+ + 4 H+ + O2 -> 4 Fe3+ + 2 H2O in the cytosol. Ferroxidase (EC 1.16.3.1), encoded by g.1703.peg.3681 or g.1703.peg.3943.
- GTP + 3 H2O -> 2,5-Diamino-6-hydroxy-4-(5-phosphoribosylamino)-pyrimidine + Formate + 2 H+ + Diphosphate in the cytosol. GTP cyclohydrolase II, encoded by g.1703.peg.3779.
- 2,5-Diamino-6-hydroxy-4-(5-phosphoribosylamino)-pyrimidine + H2O + H+ -> 5-Amino-6-(5-phosphoribosylamino)uracil + Ammonium in the cytosol. diaminohydroxyphosphoribosylaminopyrimidine deaminase, encoded by (g.1703.peg.1995 and g.1703.peg.1995) or (g.1703.peg.32 or g.1703.peg.472).
- 5-Amino-6-(5-phosphoribosylamino)uracil + H+ + NADPH -> 5-Amino-6-(5-phosphoribitylamino)uracil + NADP+ in the cytosol. 5-amino-6-(5-phosphoribosylamino)uracil reductase (EC 1.1.1.193), encoded by g.1703.peg.1995 or g.1703.peg.1995.
- 5-Amino-6-(5-phosphoribitylamino)uracil + H2O -> 4-(1-D-Ribitylamino)-5-aminouracil + phosphate in the cytosol. pyrimidine phosphatase (EC 3.1.3.-, 3.1.3.104), encoded by unknown gene.
- ATP + GTP -> AMP + Guanosine 3-diphosphate 5-triphosphate + H+ in the cytosol. GTP diphosphokinase (EC 2.7.6.5), encoded by g.1703.peg.1381 or (g.1703.peg.69 or g.1703.peg.178).
- H2O + NMN -> phosphate + N-Ribosylnicotinamide in the cytosol. 5-Nucleotidase (dTMP) (EC 3.1.3.35, 3.1.3.5, 3.1.3.89), encoded by (g.1703.peg.614 or g.1703.peg.1380 or g.1703.peg.557) or g.1703.peg.3701.

Genes: g.1703.peg.1995, g.1703.peg.3779, g.1703.peg.2402, g.1703.peg.32, g.1703.peg.472, g.1703.peg.3681, g.1703.peg.3943, g.1703.peg.4032, g.1703.peg.1106, g.1703.peg.1797, g.1703.peg.1381, g.1703.peg.69, g.1703.peg.178, g.1703.peg.614, g.1703.peg.1380, g.1703.peg.557, g.1703.peg.3701, g.1703.peg.1350, g.1703.peg.3089